Fatty acid synthesis in Blautia obeum ATCC 29174
Subsystem of Blautia obeum ATCC 29174 (cgj-tang/MAMBO_MCMC_run), a genome-scale metabolic model of Blautia obeum ATCC 29174. It holds 67 reactions and 7 genes.
The model file names no subsystems; reactions are grouped by the subsystem or pathway that their identifiers have in BiGG, VMH, KEGG or MetaCyc, so a group may be only a fragment of its pathway.

1. 10-methyl-undecanoyl-ACPmalonyl-[acyl-carrier-protein] C-acyltransferase (decarboxylating) (3OAS10M11), EC 2.3.1.41
   10-methyl-undecanoyl-ACP + H+ + Malonyl-[acyl-carrier protein] -> 12-methyl-3-oxo-tridecanoyl-ACP + acyl carrier protein + CO2  (cytosol)
   Genes: g.1354.peg.647 [g19] and g.1354.peg.959 [g20]

2. 12-methyl-3-oxo-tridecanoyl-ACPNADP+ oxidoreductase (3OAR12M13), EC 1.1.1.100
   12-methyl-3-oxo-tridecanoyl-ACP + H+ + NADPH <-> 12-methyl-3-hydroxy-tridecanoyl-ACP + NADP+  (cytosol)
   Genes: g.1354.peg.414 [g18] or g.1354.peg.3096 [g17] or g.1354.peg.2415 [g16]

3. 12-methyl-tridecanoyl-ACPmalonyl-[acyl-carrier-protein] C-acyltransferase (decarboxylating) (3OAS12M13), EC 2.3.1.41
   12-methyl-tridecanoyl-ACP + H+ + Malonyl-[acyl-carrier protein] -> 14-methyl-3-oxo-pentadecanoyl-ACP + acyl carrier protein + CO2  (cytosol)
   Genes: g.1354.peg.647 [g19] and g.1354.peg.959 [g20]

4. 14-methyl-3-oxo-pentadecanoyl-ACPNADP+ oxidoreductase (3OAR14M15), EC 1.1.1.100
   14-methyl-3-oxo-pentadecanoyl-ACP + H+ + NADPH <-> 14-methyl-3-hydroxy-pentadecanoyl-ACP + NADP+  (cytosol)
   Genes: g.1354.peg.414 [g18] or g.1354.peg.3096 [g17] or g.1354.peg.2415 [g16]

5. 2-methylpropionyl-ACPmalonyl-[acyl-carrier-protein] C-acyltransferase (decarboxylating) (3OAS2M3), EC 2.3.1.41
   2-methylpropionyl-ACP,isobutyryl-ACP + H+ + Malonyl-[acyl-carrier protein] -> 4-methyl-3-oxo-pentanoyl-ACP + acyl carrier protein + CO2  (cytosol)
   Genes: g.1354.peg.959 [g20] and g.1354.peg.647 [g19]

6. 4-methyl-3-oxo-pentanoyl-ACPNADP+ oxidoreductase (3OAR4M5), EC 1.1.1.100
   4-methyl-3-oxo-pentanoyl-ACP + H+ + NADPH <-> 4-methyl-3-hydroxy-pentanoyl-ACP + NADP+  (cytosol)
   Genes: g.1354.peg.3096 [g17] or g.1354.peg.414 [g18] or g.1354.peg.2415 [g16]

7. 3-methylbutanoyl-ACPmalonyl-[acyl-carrier-protein] C-acyltransferase (decarboxylating) (3OAS3M4), EC 2.3.1.41
   3-methylbutanoyl-ACP,isovaleryl-ACP + H+ + Malonyl-[acyl-carrier protein] -> 5-methyl-3-oxo-hexanoyl-ACP + acyl carrier protein + CO2  (cytosol)
   Genes: g.1354.peg.647 [g19] and g.1354.peg.959 [g20]

8. 5-methyl-3-oxo-hexanoyl-ACPNADP+ oxidoreductase (3OAR5M6), EC 1.1.1.100
   5-methyl-3-oxo-hexanoyl-ACP + H+ + NADPH <-> 5-methyl-3-hydroxy-hexanoyl-ACP + NADP+  (cytosol)
   Genes: g.1354.peg.2415 [g16] or g.1354.peg.414 [g18] or g.1354.peg.3096 [g17]

9. 5-methyl-3-hydroxy-hexanoyl-ACP hydro-lyase (3HAD5M6), EC 4.2.1.59
   5-methyl-3-hydroxy-hexanoyl-ACP -> 5-methyl-trans-hex-2-enoyl-ACP + H2O  (cytosol)
   Genes: Unknown [g14]

10. 5-methyl-trans-hex-2-enoyl-ACPNAD+ oxidoreductase (A-specific) (EAR5M6x), EC 1.3.1.9
   5-methyl-trans-hex-2-enoyl-ACP + H+ + NADH -> 5-methyl-hexanoyl-ACP + NAD+  (cytosol)
   Genes: Unknown [g14]

11. 5-methyl-hexanoyl-ACPmalonyl-[acyl-carrier-protein] C-acyltransferase (decarboxylating) (3OAS5M6), EC 2.3.1.41
   5-methyl-hexanoyl-ACP + H+ + Malonyl-[acyl-carrier protein] -> 7-methyl-3-oxo-octanoyl-ACP + acyl carrier protein + CO2  (cytosol)
   Genes: g.1354.peg.959 [g20] and g.1354.peg.647 [g19]

12. 7-methyl-3-oxo-octanoyl-ACPNADP+ oxidoreductase (3OAR7M8), EC 1.1.1.100
   7-methyl-3-oxo-octanoyl-ACP + H+ + NADPH <-> 7-methyl-3-hydroxy-octanoyl-ACP + NADP+  (cytosol)
   Genes: g.1354.peg.2415 [g16] or g.1354.peg.414 [g18] or g.1354.peg.3096 [g17]

13. 7-methyl-3-hydroxy-octanoyl-ACP hydro-lyase (3HAD7M8), EC 4.2.1.59
   7-methyl-3-hydroxy-octanoyl-ACP -> 7-methyl-trans-oct-2-enoyl-ACP + H2O  (cytosol)
   Genes: Unknown [g14]

14. 7-methyl-trans-oct-2-enoyl-ACPNAD+ oxidoreductase (A-specific) (EAR7M8x), EC 1.3.1.9
   7-methyl-trans-oct-2-enoyl-ACP + H+ + NADH -> 7-methyl-octanoyl-ACP + NAD+  (cytosol)
   Genes: Unknown [g14]

15. 7-methyl-octanoyl-ACPmalonyl-[acyl-carrier-protein] C-acyltransferase (decarboxylating) (3OAS7M8), EC 2.3.1.41
   7-methyl-octanoyl-ACP + H+ + Malonyl-[acyl-carrier protein] -> 9-methyl-3-oxo-decanoyl-ACP + acyl carrier protein + CO2  (cytosol)
   Genes: g.1354.peg.959 [g20] and g.1354.peg.647 [g19]

16. 9-methyl-3-oxo-decanoyl-ACPNADP+ oxidoreductase (3OAR9M10), EC 1.1.1.100
   9-methyl-3-oxo-decanoyl-ACP + H+ + NADPH <-> 9-methyl-3-hydroxy-decanoyl-ACP + NADP+  (cytosol)
   Genes: g.1354.peg.2415 [g16] or g.1354.peg.414 [g18] or g.1354.peg.3096 [g17]

17. 9-methyl-3-hydroxy-decanoyl-ACP hydro-lyase (3HAD9M10), EC 4.2.1.59
   9-methyl-3-hydroxy-decanoyl-ACP -> 9-methyl-trans-dec-2-enoyl-ACP + H2O  (cytosol)
   Genes: Unknown [g14]

18. 9-methyl-trans-dec-2-enoyl-ACPNAD+ oxidoreductase (A-specific) (EAR9M10x), EC 1.3.1.9
   9-methyl-trans-dec-2-enoyl-ACP + H+ + NADH -> 9-methyl-decanoyl-ACP + NAD+  (cytosol)
   Genes: Unknown [g14]

19. 9-methyl-decanoyl-ACPmalonyl-[acyl-carrier-protein] C-acyltransferase (decarboxylating) (3OAS9M10), EC 2.3.1.41
   9-methyl-decanoyl-ACP + H+ + Malonyl-[acyl-carrier protein] -> 11-methyl-3-oxo-dodecanoyl-ACP + acyl carrier protein + CO2  (cytosol)
   Genes: g.1354.peg.647 [g19] and g.1354.peg.959 [g20]

20. 11-methyl-3-oxo-dodecanoyl-ACPNADP+ oxidoreductase (3OAR11M12), EC 1.1.1.100
   11-methyl-3-oxo-dodecanoyl-ACP + H+ + NADPH <-> 11-methyl-3-hydroxy-dodecanoyl-ACP + NADP+  (cytosol)
   Genes: g.1354.peg.414 [g18] or g.1354.peg.3096 [g17] or g.1354.peg.2415 [g16]

21. 11-methyl-3-hydroxy-dodecanoyl-ACP hydro-lyase (3HAD11M12), EC 4.2.1.59
   11-methyl-3-hydroxy-dodecanoyl-ACP -> 11-methyl-trans-dodec-2-enoyl-ACP + H2O  (cytosol)
   Genes: Unknown [g14]

22. 11-methyl-trans-dodec-2-enoyl-ACPNAD+ oxidoreductase (A-specific) (EAR11M12x), EC 1.3.1.9
   11-methyl-trans-dodec-2-enoyl-ACP + H+ + NADH -> 11-methyl-dodecanoyl-ACP + NAD+  (cytosol)
   Genes: Unknown [g14]

23. 11-methyl-dodecanoyl-ACPmalonyl-[acyl-carrier-protein] C-acyltransferase (decarboxylating) (3OAS11M12), EC 2.3.1.41
   11-methyl-dodecanoyl-ACP + H+ + Malonyl-[acyl-carrier protein] -> 13-methyl-3-oxo-tetra-decanoyl-ACP + acyl carrier protein + CO2  (cytosol)
   Genes: g.1354.peg.959 [g20] and g.1354.peg.647 [g19]

24. 13-methyl-3-oxo-tetra-decanoyl-ACPNADP+ oxidoreductase (3OAR13M14), EC 1.1.1.100
   13-methyl-3-oxo-tetra-decanoyl-ACP + H+ + NADPH <-> 13-methyl-3-hydroxy-tetra-decanoyl-ACP + NADP+  (cytosol)
   Genes: g.1354.peg.414 [g18] or g.1354.peg.3096 [g17] or g.1354.peg.2415 [g16]

25. 13-methyl-3-hydroxy-tetra-decanoyl-ACP hydro-lyase (3HAD13M14), EC 4.2.1.59
   13-methyl-3-hydroxy-tetra-decanoyl-ACP -> 13-methyl-trans-tetra-dec-2-enoyl-ACP + H2O  (cytosol)
   Genes: Unknown [g14]

26. 13-methyl-trans-tetra-dec-2-enoyl-ACPNAD+ oxidoreductase (A-specific) (EAR13M14x), EC 1.3.1.9
   13-methyl-trans-tetra-dec-2-enoyl-ACP + H+ + NADH -> 13-methyl-tetra-decanoyl-ACP + NAD+  (cytosol)
   Genes: Unknown [g14]

27. 13-methyl-tetra-decanoyl-ACPmalonyl-[acyl-carrier-protein] C-acyltransferase (decarboxylating) (3OAS13M14), EC 2.3.1.41
   13-methyl-tetra-decanoyl-ACP + H+ + Malonyl-[acyl-carrier protein] -> 15-methyl-3-oxo-hexa-decanoyl-ACP + acyl carrier protein + CO2  (cytosol)
   Genes: g.1354.peg.647 [g19] and g.1354.peg.959 [g20]

28. 15-methyl-3-oxo-hexa-decanoyl-ACPNADP+ oxidoreductase (3OAR15M16), EC 1.1.1.100
   15-methyl-3-oxo-hexa-decanoyl-ACP + H+ + NADPH <-> 15-methyl-3-hydroxy-hexa-decanoyl-ACP + NADP+  (cytosol)
   Genes: g.1354.peg.2415 [g16] or g.1354.peg.414 [g18] or g.1354.peg.3096 [g17]

29. 15-methyl-3-hydroxy-hexa-decanoyl-ACP hydro-lyase (3HAD15M16), EC 4.2.1.59
   15-methyl-3-hydroxy-hexa-decanoyl-ACP -> 15-methyl-trans-hexa-dec-2-enoyl-ACP + H2O  (cytosol)
   Genes: Unknown [g14]

30. 15-methyl-trans-hexa-dec-2-enoyl-ACPNAD+ oxidoreductase (A-specific) (EAR15M16x), EC 1.3.1.9
   15-methyl-trans-hexa-dec-2-enoyl-ACP + H+ + NADH -> 15-methyl-hexa-decanoyl-ACP + NAD+  (cytosol)
   Genes: Unknown [g14]

31. 4-methyl-3-oxo-hexanoyl-ACPmalonyl-[acyl-carrier-protein] C-acyltransferase (decarboxylating) (3OAS4M3O6), EC 2.3.1.41
   2-methylbutanoyl-ACP,2-methylbutyryl-ACP + H+ + Malonyl-[acyl-carrier protein] -> 4-methyl-3-oxo-hexanoyl-ACP + acyl carrier protein + CO2  (cytosol)
   Genes: g.1354.peg.959 [g20] and g.1354.peg.647 [g19]

32. 4-methyl-3-oxo-hexanoyl-ACPNADP+ oxidoreductase (3OAR4M6), EC 1.1.1.100
   4-methyl-3-oxo-hexanoyl-ACP + H+ + NADPH <-> 4-methyl-3-hydroxy-hexanoyl-ACP + NADP+  (cytosol)
   Genes: g.1354.peg.414 [g18] or g.1354.peg.3096 [g17] or g.1354.peg.2415 [g16]

33. 4-methyl-3-hydroxy-hexanoyl-ACP hydro-lyase (3HAD4M6), EC 4.2.1.59
   4-methyl-3-hydroxy-hexanoyl-ACP -> 4-methyl-trans-hex-2-enoyl-ACP + H2O  (cytosol)
   Genes: Unknown [g14]

34. 4-methyl-trans-hex-2-enoyl-ACPNAD+ oxidoreductase (A-specific) (EAR4M6x), EC 1.3.1.9
   4-methyl-trans-hex-2-enoyl-ACP + H+ + NADH -> 4-methyl-hexanoyl-ACP + NAD+  (cytosol)
   Genes: Unknown [g14]

35. 4-methyl-hexanoyl-ACPmalonyl-[acyl-carrier-protein] C-acyltransferase (decarboxylating) (3OAS4M6), EC 2.3.1.41
   4-methyl-hexanoyl-ACP + H+ + Malonyl-[acyl-carrier protein] -> 6-methyl-3-oxo-octanoyl-ACP + acyl carrier protein + CO2  (cytosol)
   Genes: g.1354.peg.959 [g20] and g.1354.peg.647 [g19]

36. 6-methyl-3-oxo-octanoyl-ACPNADP+ oxidoreductase (3OAR6M8), EC 1.1.1.100
   6-methyl-3-oxo-octanoyl-ACP + H+ + NADPH <-> 6-methyl-3-hydroxy-octanoyl-ACP + NADP+  (cytosol)
   Genes: g.1354.peg.414 [g18] or g.1354.peg.3096 [g17] or g.1354.peg.2415 [g16]

37. 6-methyl-3-hydroxy-octanoyl-ACP hydro-lyase (3HAD6M8), EC 4.2.1.59
   6-methyl-3-hydroxy-octanoyl-ACP -> 6-methyl-trans-oct-2-enoyl-ACP + H2O  (cytosol)
   Genes: Unknown [g14]

38. 6-methyl-trans-oct-2-enoyl-ACPNAD+ oxidoreductase (A-specific) (EAR6M8x), EC 1.3.1.9
   6-methyl-trans-oct-2-enoyl-ACP + H+ + NADH -> 6-methyl-octanoyl-ACP + NAD+  (cytosol)
   Genes: Unknown [g14]

39. 6-methyl-octanoyl-ACPmalonyl-[acyl-carrier-protein] C-acyltransferase (decarboxylating) (3OAS6M8), EC 2.3.1.41
   6-methyl-octanoyl-ACP + H+ + Malonyl-[acyl-carrier protein] -> 8-methyl-3-oxo-decanoyl-ACP + acyl carrier protein + CO2  (cytosol)
   Genes: g.1354.peg.959 [g20] and g.1354.peg.647 [g19]

40. 8-methyl-3-oxo-decanoyl-ACPNADP+ oxidoreductase (3OAR8M10), EC 1.1.1.100
   8-methyl-3-oxo-decanoyl-ACP + H+ + NADPH <-> 8-methyl-3-hydroxy-decanoyl-ACP + NADP+  (cytosol)
   Genes: g.1354.peg.2415 [g16] or g.1354.peg.3096 [g17] or g.1354.peg.414 [g18]

41. 8-methyl-3-hydroxy-decanoyl-ACP hydro-lyase (3HAD8M10), EC 4.2.1.59
   8-methyl-3-hydroxy-decanoyl-ACP -> 8-methyl-trans-dec-2-enoyl-ACP + H2O  (cytosol)
   Genes: Unknown [g14]

42. 8-methyl-trans-dec-2-enoyl-ACPNAD+ oxidoreductase (A-specific) (EAR8M10x), EC 1.3.1.9
   8-methyl-trans-dec-2-enoyl-ACP + H+ + NADH -> 8-methyl-decanoyl-ACP + NAD+  (cytosol)
   Genes: Unknown [g14]

43. 8-methyl-decanoyl-ACPmalonyl-[acyl-carrier-protein] C-acyltransferase (decarboxylating) (3OAS8M10), EC 2.3.1.41
   8-methyl-decanoyl-ACP + H+ + Malonyl-[acyl-carrier protein] -> 10-methyl-3-oxo-dodecanoyl-ACP + acyl carrier protein + CO2  (cytosol)
   Genes: g.1354.peg.647 [g19] and g.1354.peg.959 [g20]

44. 10-methyl-3-oxo-dodecanoyl-ACPNADP+ oxidoreductase (3OAR10M12), EC 1.1.1.100
   10-methyl-3-oxo-dodecanoyl-ACP + H+ + NADPH <-> 10-methyl-3-hydroxy-dodecanoyl-ACP + NADP+  (cytosol)
   Genes: g.1354.peg.2415 [g16] or g.1354.peg.3096 [g17] or g.1354.peg.414 [g18]

45. 10-methyl-3-hydroxy-dodecanoyl-ACP hydro-lyase (3HAD10M12), EC 4.2.1.59
   10-methyl-3-hydroxy-dodecanoyl-ACP -> 10-methyl-trans-dodec-2-enoyl-ACP + H2O  (cytosol)
   Genes: Unknown [g14]

46. 10-methyl-trans-dodec-2-enoyl-ACPNAD+ oxidoreductase (A-specific) (EAR10M12x), EC 1.3.1.9
   10-methyl-trans-dodec-2-enoyl-ACP + H+ + NADH -> 10-methyl-dodecanoyl-ACP + NAD+  (cytosol)
   Genes: Unknown [g14]

47. 10-methyl-dodecanoyl-ACPmalonyl-[acyl-carrier-protein] C-acyltransferase (decarboxylating) (3OAS10M12), EC 2.3.1.41
   10-methyl-dodecanoyl-ACP + H+ + Malonyl-[acyl-carrier protein] -> 12-methyl-3-oxo-tetra-decanoyl-ACP + acyl carrier protein + CO2  (cytosol)
   Genes: g.1354.peg.647 [g19] and g.1354.peg.959 [g20]

48. 12-methyl-3-oxo-tetra-decanoyl-ACPNADP+ oxidoreductase (3OAR12M14), EC 1.1.1.100
   12-methyl-3-oxo-tetra-decanoyl-ACP + H+ + NADPH <-> 12-methyl-3-hydroxy-tetra-decanoyl-ACP + NADP+  (cytosol)
   Genes: g.1354.peg.414 [g18] or g.1354.peg.3096 [g17] or g.1354.peg.2415 [g16]

49. 12-methyl-3-hydroxy-tetra-decanoyl-ACP hydro-lyase (3HAD12M14), EC 4.2.1.59
   12-methyl-3-hydroxy-tetra-decanoyl-ACP -> 12-methyl-trans-tetra-dec-2-enoyl-ACP + H2O  (cytosol)
   Genes: Unknown [g14]

50. 12-methyl-trans-tetra-dec-2-enoyl-ACPNAD+ oxidoreductase (A-specific) (EAR12M14x), EC 1.3.1.9
   12-methyl-trans-tetra-dec-2-enoyl-ACP + H+ + NADH -> 12-methyl-tetra-decanoyl-ACP + NAD+  (cytosol)
   Genes: Unknown [g14]

51. 12-methyl-tetra-decanoyl-ACPmalonyl-[acyl-carrier-protein] C-acyltransferase (decarboxylating) (3OAS12M14), EC 2.3.1.41
   12-methyl-tetra-decanoyl-ACP + H+ + Malonyl-[acyl-carrier protein] -> 14-methyl-3-oxo-hexa-decanoyl-ACP + acyl carrier protein + CO2  (cytosol)
   Genes: g.1354.peg.647 [g19] and g.1354.peg.959 [g20]

52. 14-methyl-3-oxo-hexa-decanoyl-ACPNADP+ oxidoreductase (3OAR14M16), EC 1.1.1.100
   14-methyl-3-oxo-hexa-decanoyl-ACP + H+ + NADPH <-> 14-methyl-3-hydroxy-hexa-decanoyl-ACP + NADP+  (cytosol)
   Genes: g.1354.peg.2415 [g16] or g.1354.peg.414 [g18] or g.1354.peg.3096 [g17]

53. 14-methyl-3-hydroxy-hexa-decanoyl-ACP hydro-lyase (3HAD14M16), EC 4.2.1.59
   14-methyl-3-hydroxy-hexa-decanoyl-ACP -> 14-methyl-trans-hexa-dec-2-enoyl-ACP + H2O  (cytosol)
   Genes: Unknown [g14]

54. 14-methyl-trans-hexa-dec-2-enoyl-ACPNAD+ oxidoreductase (A-specific) (EAR14M16x), EC 1.3.1.9
   14-methyl-trans-hexa-dec-2-enoyl-ACP + H+ + NADH -> 14-methyl-hexa-decanoyl-ACP + NAD+  (cytosol)
   Genes: Unknown [g14]

55. 4-methyl-pentanoyl-ACPmalonyl-[acyl-carrier-protein] C-acyltransferase (decarboxylating) (3OAS4M5), EC 2.3.1.41
   4-methyl-pentanoyl-ACP + H+ + Malonyl-[acyl-carrier protein] -> 6-methyl-3-oxo-heptanoyl-ACP + acyl carrier protein + CO2  (cytosol)
   Genes: g.1354.peg.647 [g19] and g.1354.peg.959 [g20]

56. 6-methyl-3-oxo-heptanoyl-ACPNADP+ oxidoreductase (3OAR6M7), EC 1.1.1.100
   6-methyl-3-oxo-heptanoyl-ACP + H+ + NADPH <-> 6-methyl-3-hydroxy-heptanoyl-ACP + NADP+  (cytosol)
   Genes: g.1354.peg.2415 [g16] or g.1354.peg.3096 [g17] or g.1354.peg.414 [g18]

57. 6-methyl-heptanoyl-ACPmalonyl-[acyl-carrier-protein] C-acyltransferase (decarboxylating) (3OAS6M7), EC 2.3.1.41
   6-methyl-heptanoyl-ACP + H+ + Malonyl-[acyl-carrier protein] -> 8-methyl-3-oxo-nonanoyl-ACP + acyl carrier protein + CO2  (cytosol)
   Genes: g.1354.peg.959 [g20] and g.1354.peg.647 [g19]

58. 8-methyl-3-oxo-nonanoyl-ACPNADP+ oxidoreductase (3OAR8M9), EC 1.1.1.100
   8-methyl-3-oxo-nonanoyl-ACP + H+ + NADPH <-> 8-methyl-3-hydroxy-nonanoyl-ACP + NADP+  (cytosol)
   Genes: g.1354.peg.2415 [g16] or g.1354.peg.414 [g18] or g.1354.peg.3096 [g17]

59. 8-methyl-nonanoyl-ACPmalonyl-[acyl-carrier-protein] C-acyltransferase (decarboxylating) (3OAS8M9), EC 2.3.1.41
   8-methyl-nonanoyl-ACP + H+ + Malonyl-[acyl-carrier protein] -> 10-methyl-3-oxo-undecanoyl-ACP + acyl carrier protein + CO2  (cytosol)
   Genes: g.1354.peg.647 [g19] and g.1354.peg.959 [g20]

60. 10-methyl-3-oxo-undecanoyl-ACPNADP+ oxidoreductase (3OAR10M11), EC 1.1.1.100
   10-methyl-3-oxo-undecanoyl-ACP + H+ + NADPH <-> 10-methyl-3-hydroxy-undecanoyl-ACP + NADP+  (cytosol)
   Genes: g.1354.peg.414 [g18] or g.1354.peg.3096 [g17] or g.1354.peg.2415 [g16]

61. fatty-acid--CoA ligase (ANTEISO15) (FACOALAI15), EC 6.2.1.3
   ATP + CoA + Fatty acid (Anteiso-C15:0) <-> fa4coa,Anteiso-C15:0 CoA Anteisopentadecanoyl-CoA + AMP + Diphosphate  (cytosol)
   Genes: g.1354.peg.2154 [g27]

62. fatty-acid--CoA ligase (ANTEISO17) (FACOALAI17), EC 6.2.1.3
   ATP + CoA + Fatty acid (Anteiso-C17:0) <-> fa12coa,Anteiso-C17:0 CoA Anteisoheptadecanoyl-CoA + AMP + Diphosphate  (cytosol)
   Genes: g.1354.peg.2154 [g27]

63. fatty-acid--CoA ligase (ISO14) (FACOALI14), EC 6.2.1.3
   ATP + CoA + Fatty acid (Iso-C14:0) <-> AMP + fa1coa,Iso-C14:0 CoA Isotetradecanoyl-CoA + Diphosphate  (cytosol)
   Genes: g.1354.peg.2154 [g27]

64. fatty-acid--CoA ligase (ISO15) (FACOALI15), EC 6.2.1.3
   ATP + CoA + Fatty acid (Iso-C15:0) <-> AMP + fa3coa,Iso-C15:0 CoA Isopentadecanoyl-CoA + Diphosphate  (cytosol)
   Genes: g.1354.peg.2154 [g27]

65. fatty-acid--CoA ligase (ISO16) (FACOALI16), EC 6.2.1.3
   ATP + CoA + Fatty acid (iso-C16:0) <-> AMP + fa6coa,Iso-C16:0 CoA Isohexadecanoyl-CoA + Diphosphate  (cytosol)
   Genes: g.1354.peg.2154 [g27]

66. fatty-acid--CoA ligase (ISO17) (FACOALI17), EC 6.2.1.3
   ATP + CoA + Fatty acid (Iso-C17:0) <-> AMP + fa11coa, Iso-C17:0 CoA Isoheptadecanoyl-CoA + Diphosphate  (cytosol)
   Genes: g.1354.peg.2154 [g27]

67. 3-hydroxy-palmetoyl-ACP synthesis (KAS_HP), EC 2.3.1.41
   2 H+ + Malonyl-[acyl-carrier protein] + Myristoyl-ACP (n-C14:0ACP) + NADPH -> R-3-hydroxypalmitoyl-[acyl-carrier protein] + acyl carrier protein + CO2 + NADP+  (cytosol)

Genes: Unknown, g.1354.peg.414, g.1354.peg.3096, g.1354.peg.2415, g.1354.peg.647, g.1354.peg.959, g.1354.peg.2154